AGORA2 Escherichia coli P0301904 3: Cell wall biosynthesis
Organism: Escherichia coli P0301904 3
36 reactions and 22 genes.

- Ethanolamine → Acetaldehyde + Ammonium in the cytosol. Ethanolamine ammonia-lyase (EC 4.3.1.7), encoded by ECP03019043_RS10605 or ECP03019043_RS10610. Rhea 15316; KEGG R00749; MetaNetX MNXR97968.
- Acetyl-CoA + D-Glucosamine 1-phosphate → N-Acetyl-D-glucosamine 1-phosphate + CoA + H+ in the cytosol. glucosamine-1-phosphate N-acetyltransferase (EC 2.3.1.157), encoded by 1125647.3.4323_5_4.peg. MetaNetX MNXR2417.
- ATP + Ammonium + Undecaprenyl-diphospho-N-acetylmuramoyl-(N-acetylglucosamine)-L-alanyl-D-glutamyl-L-lysyl-D-alanyl-D-alanine → ADP + H+ + phosphate + Undecaprenyl-diphospho-N-acetylmuramoyl-(N-acetylglucosamine)-L-alanyl-D-glutaminyl-L-lysyl-D-alanyl-D-alanine in the cytosol. glutamine synthetase (uaaAgld) (EC 6.3.1.2), encoded by ECP03019043_RS02950. MetaNetX MNXR83019.
- 3-hydroxyadipyl-CoA + NAD+ → 2 H+ + NADH + 3-Oxoadipyl-CoA in the cytosol. 3-hydroxybutyryl-CoA dehydrogenase (EC 1.1.1.157), no gene assigned.
- Glycerol 3-phosphate + fa6coa,Iso-C16:0 CoA Isohexadecanoyl-CoA ⇌ 1-hexadecanoyl-sn-glycerol 3-phosphate + CoA in the cytosol. Hexadecanoyl(palmitoyl)-glycerol-3-phosphate O-acyltransferase, encoded by ECP03019043_RS02070 or (ECP03019043_RS17140 and ECP03019043_RS06910). MetaNetX MNXR80496.
- D-Glucosamine 1-phosphate ⇌ D-Glucosamine 6-phosphate in the cytosol. phosphoglucosamine mutase (EC 5.4.2.10), encoded by 1125647.3.3729_3.peg. MetaNetX MNXR4183.
- Glycerol 3-phosphate + Stearoyl-CoA (n-C18:0CoA) → 1-octadecanoyl-sn-glycerol 3-phosphate + CoA in the cytosol. Stearoyl-glycerol-3-phosphate O-acyltransferase, encoded by ECP03019043_RS02070 or (ECP03019043_RS06910 and ECP03019043_RS17140). MetaNetX MNXR92341.
- Glycerol 3-phosphate + Tetradecanoyl-CoA (n-C14:0CoA) ⇌ 1-tetradecanoyl-sn-glycerol 3-phosphate + CoA in the cytosol. Tetradecanoyl-CoA(myristoyl)-glycerol-3-phosphate O-acyltransferase, encoded by ECP03019043_RS02070 or (ECP03019043_RS06910 and ECP03019043_RS17140). MetaNetX MNXR28660.
- dTDP-4-dehydro-6-deoxy-alpha-D-glucose(2-) + L-glutamate → 2-Oxoglutarate + dTDP-4-amino-4,6-dideoxy-D-galactose in the cytosol. dTDP-4-amino-4,6-dideoxy-D-glucose transaminase (EC 2.6.1.59), encoded by ECP03019043_RS03305. MetaNetX MNXR76035.
- Acetyl-CoA + dTDP-4-amino-4,6-dideoxy-D-galactose → CoA + dTDP-4-acetamido-4,6-dideoxy-D-galactose + H+ in the cytosol. dTDP-4-amino-4,6-dideoxy-D-glucose acetyltransferase (EC 2.3.1.210), encoded by ECP03019043_RS03310. MetaNetX MNXR94268.
- dTDP-4-dehydro-6-deoxy-alpha-D-glucose(2-) → dTDP-4-dehydro-6-deoxy-L-mannose(2-) in the cytosol. DTDP-4-Dehydrorhamnose 3, 5-Epimerase (EC 5.1.3.13), no gene assigned. MetaNetX MNXR74752.
- Myristoyllipoteichoic acid (n=24), linked, unsubstituted + 24 UDP-N-acetyl-alpha-D-glucosamine(2-) ⇌ 24 H+ + Myristoyllipoteichoic acid (n=24), linked, N-acetyl-D-glucosamine + 24 UDP in the cytosol. myristoyl-lipoteichoic acid synthesis (n=24), linked, N-acetylglucosamine substituted (EC 2.7.8.-), encoded by ECP03019043_RS03340. MetaNetX MNXR67455.
- Palmitoyllipoteichoic acid (n=24), linked, unsubstituted + 24 UDP-N-acetyl-alpha-D-glucosamine(2-) ⇌ 24 H+ + Palmitoyllipoteichoic acid (n=24), linked, N-acetyl-D-glucosamine + 24 UDP in the cytosol. palmitoyl-lipoteichoic acid synthesis (n=24), linked, N-acetylglucosamine substituted (EC 2.7.8.-), encoded by ECP03019043_RS03340. MetaNetX MNXR67454.
- Stearoyllipoteichoic acid (n=24), linked, unsubstituted + 24 UDP-N-acetyl-alpha-D-glucosamine(2-) ⇌ 24 H+ + Stearoyllipoteichoic acid (n=24), linked, N-acetyl-D-glucosamine + 24 UDP in the cytosol. stearoyl-lipoteichoic acid synthesis (n=24), linked, N-acetylglucosamine substituted (EC 2.7.8.-), encoded by ECP03019043_RS03340. MetaNetX MNXR67456.
- Anteisopentadecanoyllipoteichoic acid (n=24), linked, unsubstituted + 24 UDP-N-acetyl-alpha-D-glucosamine(2-) ⇌ Anteisopentadecanoyllipoteichoic acid (n=24), linked, N-acetyl-D-glucosamine + 24 H+ + 24 UDP in the cytosol. anteisopentadecanoyl-lipoteichoic acid synthesis (n=24), linked, N-acetylglucosamine substituted (EC 2.7.8.-), encoded by ECP03019043_RS03340. MetaNetX MNXR67461.
- Anteisoheptadecanoyllipoteichoic acid (n=24), linked, unsubstituted + 24 UDP-N-acetyl-alpha-D-glucosamine(2-) ⇌ Anteisoheptadecanoyllipoteichoic acid (n=24), linked, N-acetyl-D-glucosamine + 24 H+ + 24 UDP in the cytosol. anteisoheptadecanoyl-lipoteichoic acid synthesis (n=24), linked, N-acetylglucosamine substituted (EC 2.7.8.-), encoded by ECP03019043_RS03340. MetaNetX MNXR67458.
- Isotetradecanoyllipoteichoic acid (n=24), linked, unsubstituted + 24 UDP-N-acetyl-alpha-D-glucosamine(2-) ⇌ 24 H+ + Isotetradecanoyllipoteichoic acid (n=24), linked, N-acetyl-D-glucosamine + 24 UDP in the cytosol. isotetradecanoyl-lipoteichoic acid synthesis (n=24), linked, N-acetylglucosamine substituted (EC 2.7.8.-), encoded by ECP03019043_RS03340. MetaNetX MNXR67459.
- Isopentadecanoyllipoteichoic acid (n=24), linked, unsubstituted + 24 UDP-N-acetyl-alpha-D-glucosamine(2-) ⇌ 24 H+ + Isopentadecanoyllipoteichoic acid (n=24), linked, N-acetyl-D-glucosamine + 24 UDP in the cytosol. isopentadecanoyl-lipoteichoic acid synthesis (n=24), linked, N-acetylglucosamine substituted (EC 2.7.8.-), encoded by ECP03019043_RS03340. MetaNetX MNXR67460.
- Isohexadecanoyllipoteichoic acid (n=24), linked, unsubstituted + 24 UDP-N-acetyl-alpha-D-glucosamine(2-) ⇌ 24 H+ + Isohexadecanoyllipoteichoic acid (n=24), linked, N-acetyl-D-glucosamine + 24 UDP in the cytosol. isohexadecanoyl-lipoteichoic acid synthesis (n=24), linked, N-acetylglucosamine substituted (EC 2.7.8.-), encoded by ECP03019043_RS03340. MetaNetX MNXR67462.
- Isoheptadecanoyllipoteichoic acid (n=24), linked, unsubstituted + 24 UDP-N-acetyl-alpha-D-glucosamine(2-) ⇌ 24 H+ + Isoheptadecanoyllipoteichoic acid (n=24), linked, N-acetyl-D-glucosamine + 24 UDP in the cytosol. isoheptadecanoyl-lipoteichoic acid synthesis (n=24), linked, N-acetylglucosamine substituted (EC 2.7.8.-), encoded by ECP03019043_RS03340. MetaNetX MNXR67457.
- H+ + NADPH + UDP-N-acetyl-3-O-(1-carboxyvinyl)-D-glucosamine → NADP+ + UDP-N-acetylmuramate in the cytosol. UDP-N-acetylenolpyruvoylglucosamine reductase (EC 1.1.1.158), encoded by ECP03019043_RS02415. MetaNetX MNXR55988.
- L-alanine + ATP + UDP-N-acetylmuramate → ADP + H+ + phosphate + UDP-N-acetylmuramoyl-L-alanine in the cytosol. UDP-N-acetylmuramoyl-L-alanine synthetase (EC 6.3.2.8), encoded by ECP03019043_RS22280. MetaNetX MNXR55986.
- ATP + D-Glutamate + UDP-N-acetylmuramoyl-L-alanine → ADP + H+ + phosphate + UDP-N-acetylmuramoyl-L-alanyl-D-glutamate in the cytosol. UDP-N-acetylmuramoyl-L-alanyl-D-glutamate synthetase (EC 6.3.2.9), encoded by ECP03019043_RS22295. MetaNetX MNXR5205.
- meso-2,6-Diaminoheptanedioate + ATP + UDP-N-acetylmuramoyl-L-alanyl-D-glutamate → ADP + H+ + phosphate + UDP-N-acetylmuramoyl-L-alanyl-D-gamma-glutamyl-meso-2,6-diaminopimelate in the cytosol. UDP-N-acetylmuramoyl-L-alanyl-D-glutamyl-meso-2,6-diaminopimelate synthetase (EC 6.3.2.13), encoded by ECP03019043_RS22310. MetaNetX MNXR5186.
- D-Alanyl-D-alanine + ATP + UDP-N-acetylmuramoyl-L-alanyl-D-gamma-glutamyl-meso-2,6-diaminopimelate → ADP + H+ + phosphate + UDP-N-acetylmuramoyl-L-alanyl-D-glutamyl-meso-2,6-diaminopimeloyl-D-alanyl-D-alanine in the cytosol. UDP-N-acetylmuramoyl-L-alanyl-D-glutamyl-meso-2,6-diaminopimeloyl-D-alanyl-D-alanine synthetase (EC 6.3.2.15), no gene assigned. MetaNetX MNXR5251.
- Undecaprenyl phosphate + UDP-N-acetylmuramoyl-L-alanyl-D-glutamyl-meso-2,6-diaminopimeloyl-D-alanyl-D-alanine → Undecaprenyl-diphospho-N-acetylmuramoyl-L-alanyl-D-glutamyl-meso-2,6-diaminopimeloyl-D-alanyl-D-alanine + UMP in the cytosol. phospho-N-acetylmuramoyl-pentapeptide-transferase (meso-2,6-diaminopimelate) (EC 2.7.8.13), encoded by ECP03019043_RS22300. MetaNetX MNXR4101.
- UDP-N-acetyl-alpha-D-glucosamine(2-) + Undecaprenyl-diphospho-N-acetylmuramoyl-L-alanyl-D-glutamyl-meso-2,6-diaminopimeloyl-D-alanyl-D-alanine → H+ + Undecaprenyl-diphospho-N-acetylmuramoyl-(N-acetylglucosamine)-L-ala-D-glu-meso-2,6-diaminopimeloyl-D-ala-D-ala + UDP in the cytosol. UDP-N-acetylglucosamine-N-acetylmuramyl-(pentapeptide)pyrophosphoryl-undecaprenol N-acetylglucosamine transferase (EC 2.4.1.227), encoded by ECP03019043_RS22285. MetaNetX MNXR55985.
- ATP + Ammonium + Undecaprenyl-diphospho-N-acetylmuramoyl-(N-acetylglucosamine)-L-ala-D-glu-meso-2,6-diaminopimeloyl-D-ala-D-ala → ADP + H+ + phosphate + Undecaprenyl-diphospho-N-acetylmuramoyl-(N-acetylglucosamine)-L-alanyl-D-glutaminyl-meso-2,6-diaminopimeloyl-D-alanyl-D-alanine in the cytosol. glutamine synthetase (uaagmda) (EC 6.3.1.2), encoded by ECP03019043_RS02950. MetaNetX MNXR83021.
- Peptidoglycan polymer (n-1 subunits) + H+ + Undecaprenyl-diphospho-N-acetylmuramoyl-(N-acetylglucosamine)-L-ala-D-glu-meso-2,6-diaminopimeloyl-D-ala-D-ala → Peptidoglycan polymer (n subunits) + CO2 + Undecaprenyl diphosphate in the cytosol. Peptidoglycan subunit synthesis, encoded by ECP03019043_RS05330 or ECP03019043_RS22000. MetaNetX MNXR67415.
- H2O + Undecaprenyl diphosphate → H+ + phosphate + Undecaprenyl phosphate in the cytosol. undecaprenyl-diphosphatase (EC 3.6.1.27), encoded by ECP03019043_RS06920. MetaNetX MNXR55989.
- UDP-N-acetyl-alpha-D-glucosamine(2-) + Undecaprenyl phosphate → UMP + Undecaprenyl diphospho N-acetyl-glucosamine in the cytosol. UDP-N-acetylglucosamine:undecaprenylphosphate N-acetylglucosamine -1-phosphate transferase (EC 2.7.8.33), encoded by ECP03019043_RS03340. MetaNetX MNXR81467.
- UDP-N-acetylmuramoyl-L-alanyl-gamma-D-glutamyl-L-lysyl-D-alanyl-D-alanine + Undecaprenyl phosphate → Undecaprenyl-diphospho-N-acetylmuramoyl-L-alanyl-gamma-D-glutamyl-L-lysyl-D-alanyl-D-alanine + UMP in the cytosol. phospho-N-acetylmuramoyl-pentapeptide-transferase (gamma-glutamate) (EC 2.7.8.13), encoded by ECP03019043_RS22300. MetaNetX MNXR55822.
- Undecaprenyl-diphospho-N-acetylmuramoyl-L-alanyl-gamma-D-glutamyl-L-lysyl-D-alanyl-D-alanine + UDP-N-acetyl-alpha-D-glucosamine(2-) → H+ + Undecaprenyl-diphospho-N-acetylmuramoyl-(N-acetylglucosamine)-L-alanyl-gamma-D-glutamyl-L-lysyl-D-alanyl-D-alanine + UDP in the cytosol. UDP-N-acetylglucosamine-N-acetylmuramyl-(pentapeptide)pyrophosphoryl-undecaprenol N-acetylglucosamine transferase (EC 2.4.1.227), encoded by ECP03019043_RS22285. MetaNetX MNXR55984.
- ATP + Ammonium + Undecaprenyl-diphospho-N-acetylmuramoyl-(N-acetylglucosamine)-L-alanyl-gamma-D-glutamyl-L-lysyl-D-alanyl-D-alanine → ADP + H+ + phosphate + Undecaprenyl-diphospho-N-acetylmuramoyl-(N-acetylglucosamine)-L-alanyl-D-isoglutaminyl-L-lysyl-D-alanyl-D-alanine in the cytosol. glutamine synthetase (uaaGgla) (EC 6.3.1.2), encoded by ECP03019043_RS02950. MetaNetX MNXR83020.
- Farnesyl diphosphate + 8 Isopentenyl diphosphate → 8 Diphosphate + Undecaprenyl diphosphate in the cytosol. Undecaprenyl diphosphate synthase (EC 2.5.1.31), encoded by ECP03019043_RS21885. MetaNetX MNXR55990.
- 2-Octaprenyl-6-methoxy-1,4-benzoquinone + S-Adenosyl-L-methionine → 2-Octaprenyl-3-methyl-6-methoxy-1,4-benzoquinone + S-Adenosyl-L-homocysteine + H+ in the cytosol. URFGTT (EC 2.1.1.-), encoded by 1125647.3.4416_13.peg. MetaNetX MNXR56039.